Plant polysaccharide degradation in Yersinia enterocolitica subsp palearctica YE 149
Subsystem of AGORA2 Yersinia enterocolitica subsp palearctica YE 149, a genome-scale metabolic model of Yersinia enterocolitica subsp palearctica YE 149, version 2.01. It holds 3 reactions and 3 genes.

reaction | equation | compartment | EC | gene rule | PMID
ABGAFT: UDP-apiose:apigenin 7-O-beta-D-glucoside 2-O-beta-D-apiofuranosyltransferase | Apigenin 7-O-beta-D-glucoside + UDP-apiose <-> Apigenin 7-O-[beta-D-apiosyl-(1->2)-beta-D-glucoside] + H+ + UDP | cytosol | - | YE149_RS10970 | -
RAFH: raffinose hydrolyzing enzyme | H2O + Raffinose -> D-Fructose + Melibiose | cytosol | 3.2.1.26 | YE149_RS03085 | -
VCNH: Vicianin hydrolase | Benzaldehyde cyanohydrin + Vicianose <-> H2O + (R)-Vicianin | cytosol | - | YE149_RS10815 | -